AGORA2 Escherichia coli KTE118: Glutamate metabolism
Organism: Escherichia coli KTE118
12 reactions and 21 genes.

1. D-Glutamate hydro-lyase (cyclizing) (GLUHL)
   D-Glutamate <-> 5-Oxo-D-proline + H2O  (cytosol)
   Genes: A1Y5_RS06760

2. glutamate racemase (GLUR), EC 5.1.1.3
   D-Glutamate <-> L-glutamate  (cytosol)
   Genes: 1182709.3.376.peg

3. 4-aminobutyrate transaminase (ABTAr), EC 2.6.1.19
   4-Aminobutanoate + 2-Oxoglutarate <-> L-glutamate + Succinic semialdehyde  (cytosol)
   Genes: A1Y5_RS06390

4. L-Alanine Transaminase (ALATA_L), EC 2.6.1.2
   2-Oxoglutarate + L-alanine <-> L-glutamate + Pyruvate  (cytosol)
   Genes: 1182709.3.3353.peg

5. ATP:L-glutamate 1-phosphotransferase (G1PT)
   ATP + L-glutamate + H+ <-> ADP + L-Glutamyl 1-phosphate  (cytosol)
   Genes: WP_000111269.1 or A1Y5_RS05055

6. Glutamine Synthetase (GLNS), EC 6.3.1.2
   ATP + L-glutamate + Ammonium -> ADP + L-glutamine + H+ + phosphate  (cytosol)
   Genes: 1182709.3.270_18.peg

7. glutaminase (GLUN), EC 1.4.1.13, 1.4.7.1, 3.5.1.2, 3.5.1.38, 4.3.3.6, 6.3.4.2, 6.3.5.2, 6.3.5.4, 6.3.5.5
   L-glutamine + H2O -> L-glutamate + Ammonium  (cytosol)
   Genes: 1182709.3.1462.peg or 1182709.3.2506.peg

8. Glutamate Decarboxylase (GLUDC), EC 4.1.1.15
   L-glutamate + H+ -> 4-Aminobutanoate + CO2  (cytosol)
   Genes: (A1Y5_RS01695 or A1Y5_RS12505) or (A1Y5_RS21010 or WP_001295380.1 or WP_000671170.1 or WP_000978670.1)

9. L-Glutamate:NADP+ oxidoreductase (transaminating) (GLUOX), EC 1.4.1.13
   2 L-glutamate + NADP+ <-> 2-Oxoglutarate + L-glutamine + H+ + NADPH  (cytosol)
   Genes: A1Y5_RS03235 and (A1Y5_RS06700 or A1Y5_RS03230)

10. glutamate synthase (NADH2) (GLUSx), EC 1.4.1.13
   2-Oxoglutarate + L-glutamine + H+ + NADH -> 2 L-glutamate + NAD+  (cytosol)
   Genes: 1182709.3.4446_1.peg or 1182709.3.4447_2.peg

11. 1-pyrroline-5-carboxylate dehydrogenase (P5CD), EC 1.5.1.12
   1-Pyrroline-5-carboxylate + 2 H2O + NAD+ -> L-glutamate + H+ + NADH  (cytosol)
   Genes: A1Y5_RS14960

12. 1-pyrroline-5-carboxylate dehydrogenase (PUTA3), EC 1.5.1.12
   L-Glutamate 5-semialdehyde + H2O + NAD+ -> L-glutamate + 2 H+ + NADH  (cytosol)
   Genes: A1Y5_RS14960

Genes: A1Y5_RS06390, 1182709.3.3353.peg, WP_000111269.1, A1Y5_RS05055, 1182709.3.270_18.peg, A1Y5_RS01695, A1Y5_RS12505, A1Y5_RS21010, WP_001295380.1, WP_000671170.1, WP_000978670.1, A1Y5_RS06760, 1182709.3.1462.peg, 1182709.3.2506.peg, A1Y5_RS03235, A1Y5_RS06700, A1Y5_RS03230, 1182709.3.376.peg, 1182709.3.4446_1.peg, 1182709.3.4447_2.peg, A1Y5_RS14960